# Nucleotide metabolism - Rhipicephalus microplus (southern cattle tick)
KEGG pathway rmp01232
Organism: Rhipicephalus microplus (southern cattle tick) (Eukaryotes > Animals > other Arthropods > Chelicerates)
The steps and any description are KEGG's general ones. This genome's genes are matched to them by orthology.
Class: Pathway map

Deoxyribonucleotide biosynthesis, ADP/GDP/CDP/UDP => dATP/dGTP/dCTP/dUTP (module M00053, complete in this genome):
1. ADP => dADP. dADP + Thioredoxin disulfide + H2O <=> Thioredoxin + ADP (R02017, EC 1.17.4.1). Catalysed by ribonucleoside-diphosphate reductase subunit M1: RnrL (119178989); ribonucleoside-diphosphate reductase subunit M2: RnrS (119163338).
2. dADP <=> dATP. ATP + dADP <=> ADP + dATP (R01137, EC 2.7.4.6). Catalysed by nucleoside-diphosphate kinase: nmdyn-D6 (119163657), 119170207, 119170325, nmdyn-D7 (119177806), 119179593, awd (119180225), 119187341.
3. New starting compound: GDP => dGDP. dGDP + Thioredoxin disulfide + H2O <=> GDP + Thioredoxin (R02019, EC 1.17.4.1). Catalysed by ribonucleoside-diphosphate reductase subunit M1: RnrL; ribonucleoside-diphosphate reductase subunit M2: RnrS.
4. dGDP <=> dGTP. ATP + dGDP <=> ADP + dGTP (R01857, EC 2.7.4.6). Catalysed by nucleoside-diphosphate kinase: nmdyn-D6, 119170207, 119170325, nmdyn-D7, 119179593, awd, 119187341.
5. New starting compound: CDP => dCDP. dCDP + Thioredoxin disulfide + H2O <=> Thioredoxin + CDP (R02024, EC 1.17.4.1). Catalysed by ribonucleoside-diphosphate reductase subunit M1: RnrL; ribonucleoside-diphosphate reductase subunit M2: RnrS.
6. dCDP <=> dCTP. ATP + dCDP <=> ADP + dCTP (R02326, EC 2.7.4.6). Catalysed by nucleoside-diphosphate kinase: nmdyn-D6, 119170207, 119170325, nmdyn-D7, 119179593, awd, 119187341.
7. New starting compound: UDP <=> dUDP. dUDP + Thioredoxin disulfide + H2O <=> Thioredoxin + UDP (R02018, EC 1.17.4.1). Catalysed by ribonucleoside-diphosphate reductase subunit M1: RnrL; ribonucleoside-diphosphate reductase subunit M2: RnrS.
8. dUDP <=> dUTP. ATP + dUDP <=> ADP + dUTP (R02331, EC 2.7.4.6). Catalysed by nucleoside-diphosphate kinase: nmdyn-D6, 119170207, 119170325, nmdyn-D7, 119179593, awd, 119187341.

Pyrimidine deoxyribonucleotide biosynthesis, UDP => dTTP (module M00938, complete in this genome):
1. UDP <=> dUDP. Reaction R02018 (RnrL, RnrS), as in step 7 of module M00053.
2. dUDP <=> dUTP. Reaction R02331 (nmdyn-D6, 119170207, 119170325, nmdyn-D7, 119179593, awd, 119187341), as in step 8 of module M00053.
3. dUTP => dUMP. dUTP + H2O <=> dUMP + Diphosphate (R02100, EC 3.6.1.23). Catalysed by dUTP diphosphatase: dUTPase (119172070).
4. dUMP => dTMP. dUMP + 5,10-Methylenetetrahydrofolate <=> Dihydrofolate + dTMP (R02101, EC 2.1.1.45). Catalysed by thymidylate synthase: Ts (119174459).
5. dTMP => dTDP. ATP + dTMP <=> ADP + dTDP (R02094, EC 2.7.4.9). Catalysed by dTMP kinase: 119172051.
6. dTDP <=> dTTP. ATP + dTDP <=> ADP + dTTP (R02093, EC 2.7.4.6). Catalysed by nucleoside-diphosphate kinase: nmdyn-D6, 119170207, 119170325, nmdyn-D7, 119179593, awd, 119187341.

Adenine ribonucleotide biosynthesis, IMP => ADP,ATP (module M00049, complete in this genome):
1. IMP => N6-(1,2-Dicarboxyethyl)-AMP. GTP + IMP + L-Aspartate <=> GDP + Orthophosphate + N6-(1,2-Dicarboxyethyl)-AMP (R01135, EC 6.3.4.4). Catalysed by adenylosuccinate synthase: Adss (119165451).
2. N6-(1,2-Dicarboxyethyl)-AMP => AMP. N6-(1,2-Dicarboxyethyl)-AMP <=> Fumarate + AMP (R01083, EC 4.3.2.2). Catalysed by adenylosuccinate lyase: Adsl (119179530).
3. AMP <=> ADP. ATP + AMP <=> 2 ADP (R00127, EC 2.7.4.3). Catalysed by adenylate kinase: 119161223, 119161894, Ak1 (119162112), Ak2 (119179296), 119186087; adenylate kinase: Ak6 (119170030). Alternatively: Nucleoside triphosphate + AMP <=> NDP + ADP (R00333, EC 2.7.4.10). Catalysed by nucleoside-triphosphate--adenylate kinase: Ak3 (119170379).
4. ADP <=> ATP. ATP + NDP <=> ADP + Nucleoside triphosphate (R00331, EC 2.7.4.6). Catalysed by nucleoside-diphosphate kinase: nmdyn-D6, 119170207, 119170325, nmdyn-D7, 119179593, awd, 119187341.

Guanine ribonucleotide biosynthesis, IMP => GDP,GTP (module M00050, complete in this genome):
1. IMP => Xanthosine 5'-phosphate. IMP + NAD+ + H2O <=> Xanthosine 5'-phosphate + NADH + H+ (R01130, EC 1.1.1.205). Catalysed by IMP dehydrogenase: 119174725.
2. Xanthosine 5'-phosphate => GMP. ATP + Xanthosine 5'-phosphate + Ammonia <=> AMP + Diphosphate + GMP (R01230, EC 6.3.5.2). Catalysed by GMP synthase (glutamine-hydrolysing): bur (119172028). Alternatively: ATP + Xanthosine 5'-phosphate + L-Glutamine + H2O <=> AMP + Diphosphate + GMP + L-Glutamate (R01231, EC 6.3.5.2). Catalysed by GMP synthase (glutamine-hydrolysing): bur.
3. GMP <=> GDP. ATP + GMP <=> ADP + GDP (R00332, EC 2.7.4.8). Catalysed by guanylate kinase: 119175683.
4. GDP <=> GTP. ATP + GDP <=> ADP + GTP (R00330, EC 2.7.4.6). Catalysed by nucleoside-diphosphate kinase: nmdyn-D6, 119170207, 119170325, nmdyn-D7, 119179593, awd, 119187341.

Pyrimidine ribonucleotide biosynthesis, UMP => UDP/UTP,CDP/CTP (module M00052, complete in this genome):
1. UMP <=> UDP. ATP + UMP <=> ADP + UDP (R00158, EC 2.7.4.14). Catalysed by UMP-CMP kinase: Cmpk (119181294).
2. UDP <=> UTP. ATP + UDP <=> ADP + UTP (R00156, EC 2.7.4.6). Catalysed by nucleoside-diphosphate kinase: nmdyn-D6, 119170207, 119170325, nmdyn-D7, 119179593, awd, 119187341.
3. UTP => CTP. ATP + UTP + Ammonia <=> ADP + Orthophosphate + CTP (R00571, EC 6.3.4.2). Catalysed by CTP synthase: Ctps (119174670). Alternatively: ATP + UTP + L-Glutamine + H2O <=> ADP + Orthophosphate + CTP + L-Glutamate (R00573, EC 6.3.4.2). Catalysed by CTP synthase: Ctps.
4. CTP <=> CDP. ATP + CDP <=> ADP + CTP (R00570, EC 2.7.4.6). Catalysed by nucleoside-diphosphate kinase: nmdyn-D6, 119170207, 119170325, nmdyn-D7, 119179593, awd, 119187341.

Adenine ribonucleotide degradation, AMP => Urate (module M00958, partly present):
1. AMP => IMP. AMP + H2O <=> IMP + Ammonia (R00181, EC 3.5.4.6). Catalysed by AMP deaminase: AMPdeam (119171937).
2. IMP => Inosine. IMP + H2O <=> Inosine + Orthophosphate (R01126, EC 3.1.3.5). Catalysed by 5'-nucleotidase: Nt5b (119175815), 119177005; 5'-nucleotidase: 119166172, 119166189, 119166683, 119166693, 119169519, 119174065, 119179222, 119179510, 119180204.
3. From the substrate of step 1: AMP => Adenosine. AMP + H2O <=> Adenosine + Orthophosphate (R00183, EC 3.1.3.5). Catalysed by 5'-nucleotidase: Nt5b, 119177005; 5'-nucleotidase: 119166172, 119166189, 119166683, 119166693, 119169519, 119174065, 119179222, 119179510, 119180204.
4. Adenosine => Inosine. Adenosine + H2O <=> Inosine + Ammonia (R01560, EC 3.5.4.4). Catalysed by adenosine deaminase: 119169375, 119169583, 119170338, 119181773, 119187260.
5. Inosine <=> Hypoxanthine. Inosine + Orthophosphate <=> Hypoxanthine + alpha-D-Ribose 1-phosphate (R01863, EC 2.4.2.1). Catalysed by purine-nucleoside phosphorylase: 119176382.
6. Hypoxanthine => Xanthine. Reaction R01768 or R01769. No gene is listed for this step.
7. Xanthine => Urate. Reaction R02103 or R02107. No gene is listed for this step.

Guanine ribonucleotide degradation, GMP => Urate (module M00959, partly present):
1. GMP => Guanosine. GMP + H2O <=> Guanosine + Orthophosphate (R01227, EC 3.1.3.5). Catalysed by 5'-nucleotidase: Nt5b, 119177005; 5'-nucleotidase: 119166172, 119166189, 119166683, 119166693, 119169519, 119174065, 119179222, 119179510, 119180204.
2. Guanosine <=> Guanine. Guanosine + Orthophosphate <=> Guanine + alpha-D-Ribose 1-phosphate (R02147, EC 2.4.2.1). Catalysed by purine-nucleoside phosphorylase: 119176382.
3. Guanine => Xanthine. Reaction R01676. No gene is listed for this step.
4. Xanthine => Urate. Reaction R02103 or R02107. No gene is listed for this step.

Further reactions:
Adenine <=> AMP. AMP + Diphosphate <=> Adenine + 5-Phospho-alpha-D-ribose 1-diphosphate (R00190, EC 2.4.2.7). Catalysed by adenine phosphoribosyltransferase: Aprt (119176158).
Hypoxanthine => IMP. IMP + Diphosphate <=> Hypoxanthine + 5-Phospho-alpha-D-ribose 1-diphosphate (R01132, EC 2.4.2.8). Catalysed by hypoxanthine phosphoribosyltransferase: 119185833.
GDP => GMP. GDP + H2O <=> GMP + Orthophosphate (R00328, EC 3.6.1.6). Catalysed by soluble calcium-activated nucleotidase 1: 119180151.
GMP => IMP. IMP + Ammonia + NADP+ <=> GMP + NADPH + H+ (R01134, EC 1.7.1.7). Catalysed by GMP reductase: 119177074.
dGMP => Deoxyguanosine. dGMP + H2O <=> Deoxyguanosine + Orthophosphate (R01968, EC 3.1.3.5, 3.1.3.89). Catalysed by 5'-nucleotidase: Nt5b, 119177005; 5'-deoxynucleotidase: 119174374; 5'-nucleotidase: 119166172, 119166189, 119166683, 119166693, 119169519, 119174065, 119179222, 119179510, 119180204.
Deoxyguanosine <=> Guanine. Deoxyguanosine + Orthophosphate <=> Guanine + 2-Deoxy-D-ribose 1-phosphate (R01969, EC 2.4.2.1). Catalysed by purine-nucleoside phosphorylase: 119176382.
Guanine => GMP. GMP + Diphosphate <=> Guanine + 5-Phospho-alpha-D-ribose 1-diphosphate (R01229, EC 2.4.2.8). Catalysed by hypoxanthine phosphoribosyltransferase: 119185833.
dGMP <=> dGDP. ATP + dGMP <=> ADP + dGDP (R02090, EC 2.7.4.8). Catalysed by guanylate kinase: 119175683.
UMP => Uridine. UMP + H2O <=> Uridine + Orthophosphate (R00963, EC 3.1.3.5). Catalysed by 5'-nucleotidase: Nt5b, 119177005; 5'-nucleotidase: 119166172, 119166189, 119166683, 119166693, 119169519, 119174065, 119179222, 119179510, 119180204.
Uridine => UMP. ATP + Uridine <=> ADP + UMP (R00964, EC 2.7.1.48). Catalysed by uridine kinase: Uck (119160985), l(2)k01209 (119163289), 142761677.
Uridine => UMP. GTP + Uridine <=> GDP + UMP (R00968, EC 2.7.1.48). Catalysed by uridine kinase: Uck, l(2)k01209, 142761677.
Uridine <=> Uracil. Uridine + Orthophosphate <=> Uracil + alpha-D-Ribose 1-phosphate (R01876, EC 2.4.2.3). Catalysed by uridine phosphorylase: 119171861, 119179304, 119179461.
CMP => Cytidine. CMP + H2O <=> Cytidine + Orthophosphate (R00511, EC 3.1.3.5, 3.1.3.91). Catalysed by 5'-nucleotidase: Nt5b, 119177005; 5'-nucleotidase: 119166172, 119166189, 119166683, 119166693, 119169519, 119174065, 119179222, 119179510, 119180204; 7-methylguanosine nucleotidase: cN-IIIB (119175884).
Cytidine => CMP. ATP + Cytidine <=> ADP + CMP (R00513, EC 2.7.1.48). Catalysed by uridine kinase: Uck, l(2)k01209, 142761677.
CMP <=> CDP. ATP + CMP <=> ADP + CDP (R00512, EC 2.7.4.14). Catalysed by UMP-CMP kinase: Cmpk.
Cytidine => CMP. GTP + Cytidine <=> GDP + CMP (R00517, EC 2.7.1.48). Catalysed by uridine kinase: Uck, l(2)k01209, 142761677.
Cytidine => Uridine. Cytidine + H2O <=> Uridine + Ammonia (R01878, EC 3.5.4.5). Catalysed by cytidine deaminase: 119183800.
dCTP => dCMP. dCTP + H2O <=> dCMP + Diphosphate (R01668, EC 3.6.1.12). Catalysed by dCTP diphosphatase: 119161364.
dCMP => dUMP. dCMP + H2O <=> dUMP + Ammonia (R01663, EC 3.5.4.12). Catalysed by dCMP deaminase: 119179841.
dUMP => dUDP. ATP + dUMP <=> ADP + dUDP (R02098, EC 2.7.4.9). Catalysed by dTMP kinase: 119172051.
dUMP => Deoxyuridine. dUMP + H2O <=> Deoxyuridine + Orthophosphate (R02102, EC 3.1.3.5, 3.1.3.89). Catalysed by 5'-nucleotidase: Nt5b, 119177005; 5'-deoxynucleotidase: 119174374; 5'-nucleotidase: 119166172, 119166189, 119166683, 119166693, 119169519, 119174065, 119179222, 119179510, 119180204.
Deoxyuridine => dUMP. ATP + Deoxyuridine <=> ADP + dUMP (R02099, EC 2.7.1.21). Catalysed by thymidine kinase: dnk (119176137), 119179726.
dCMP => Deoxycytidine. dCMP + H2O <=> Deoxycytidine + Orthophosphate (R01664, EC 3.1.3.5, 3.1.3.89). Catalysed by 5'-nucleotidase: Nt5b, 119177005; 5'-deoxynucleotidase: 119174374; 5'-nucleotidase: 119166172, 119166189, 119166683, 119166693, 119169519, 119174065, 119179222, 119179510, 119180204.
dCMP <=> dCDP. ATP + dCMP <=> ADP + dCDP (R01665, EC 2.7.4.14). Catalysed by UMP-CMP kinase: Cmpk.
Deoxycytidine => Deoxyuridine. Deoxycytidine + H2O <=> Deoxyuridine + Ammonia (R02485, EC 3.5.4.5). Catalysed by cytidine deaminase: 119183800.
dTMP => Thymidine. dTMP + H2O <=> Thymidine + Orthophosphate (R01569, EC 3.1.3.5, 3.1.3.89). Catalysed by 5'-nucleotidase: Nt5b, 119177005; 5'-deoxynucleotidase: 119174374; 5'-nucleotidase: 119166172, 119166189, 119166683, 119166693, 119169519, 119174065, 119179222, 119179510, 119180204.
Thymidine => dTMP. ATP + Thymidine <=> ADP + dTMP (R01567, EC 2.7.1.21). Catalysed by thymidine kinase: dnk, 119179726.
dTTP => dTMP. dTTP + H2O <=> dTMP + Diphosphate (R11323, EC 3.6.1.9). Catalysed by ectonucleotide pyrophosphatase/phosphodiesterase family member 1/3: 119163409.
Adenosine <=> AMP. ATP + Adenosine <=> ADP + AMP (R00185, EC 2.7.1.20). Catalysed by adenosine kinase: Adk2 (142776127).
Adenosine <=> Adenine. Adenosine + Orthophosphate <=> Adenine + alpha-D-Ribose 1-phosphate (R01561, EC 2.4.2.1). Catalysed by purine-nucleoside phosphorylase: 119176382.
Xanthine => Xanthosine 5'-phosphate. Xanthosine 5'-phosphate + Diphosphate <=> Xanthine + 5-Phospho-alpha-D-ribose 1-diphosphate (R02142, EC 2.4.2.8). Catalysed by hypoxanthine phosphoribosyltransferase: 119185833.
Xanthosine 5'-phosphate => Xanthosine. Xanthosine 5'-phosphate + H2O <=> Xanthosine + Orthophosphate (R02719, EC 3.1.3.5). Catalysed by 5'-nucleotidase: Nt5b, 119177005; 5'-nucleotidase: 119166172, 119166189, 119166683, 119166693, 119169519, 119174065, 119179222, 119179510, 119180204.
Xanthosine <=> Xanthine. Xanthosine + Orthophosphate <=> Xanthine + alpha-D-Ribose 1-phosphate (R02297, EC 2.4.2.1). Catalysed by purine-nucleoside phosphorylase: 119176382.
ATP => ADP. ATP + H2O <=> ADP + Orthophosphate (R00086, EC 3.6.1.15). Catalysed by nucleoside-triphosphatase: 119177068.
ATP => AMP. ATP + H2O <=> AMP + Diphosphate (R00087, EC 3.6.1.9). Catalysed by ectonucleotide pyrophosphatase/phosphodiesterase family member 1/3: 119163409.
GTP => GMP. GTP + H2O <=> GMP + Diphosphate (R00426, EC 3.6.1.9). Catalysed by ectonucleotide pyrophosphatase/phosphodiesterase family member 1/3: 119163409.
UTP => UMP. UTP + H2O <=> UMP + Diphosphate (R00662, EC 3.6.1.9). Catalysed by ectonucleotide pyrophosphatase/phosphodiesterase family member 1/3: 119163409.
CTP => CMP. CTP + H2O <=> CMP + Diphosphate (R00515, EC 3.6.1.9). Catalysed by ectonucleotide pyrophosphatase/phosphodiesterase family member 1/3: 119163409.
XTP => Xanthosine 5'-phosphate. XTP + H2O <=> Xanthosine 5'-phosphate + Diphosphate (R02720, EC 3.6.1.66). Catalysed by XTP/dITP diphosphohydrolase: 119180075.
dIDP <=> dITP. ATP + dIDP <=> ADP + dITP (R03530, EC 2.7.4.6). Catalysed by nucleoside-diphosphate kinase: nmdyn-D6, 119170207, 119170325, nmdyn-D7, 119179593, awd, 119187341.
dITP => 2'-Deoxyinosine 5'-phosphate. dITP + H2O <=> 2'-Deoxyinosine 5'-phosphate + Diphosphate (R03531, EC 3.6.1.66). Catalysed by XTP/dITP diphosphohydrolase: 119180075.
2'-Deoxyinosine 5'-phosphate => Deoxyinosine. 2'-Deoxyinosine 5'-phosphate + H2O <=> Deoxyinosine + Orthophosphate (R12958, EC 3.1.3.5, 3.1.3.89). Catalysed by 5'-nucleotidase: Nt5b, 119177005; 5'-deoxynucleotidase: 119174374; 5'-nucleotidase: 119166172, 119166189, 119166683, 119166693, 119169519, 119174065, 119179222, 119179510, 119180204.
Deoxyinosine <=> Hypoxanthine. Deoxyinosine + Orthophosphate <=> Hypoxanthine + 2-Deoxy-D-ribose 1-phosphate (R02748, EC 2.4.2.1). Catalysed by purine-nucleoside phosphorylase: 119176382.
dIDP => 2'-Deoxyinosine 5'-phosphate. dIDP + H2O <=> 2'-Deoxyinosine 5'-phosphate + Orthophosphate (R10235, EC 3.6.1.64). Catalysed by U8 snoRNA-decapping enzyme: 119173306.
IDP <=> ITP. ATP + IDP <=> ADP + ITP (R00722, EC 2.7.4.6). Catalysed by nucleoside-diphosphate kinase: nmdyn-D6, 119170207, 119170325, nmdyn-D7, 119179593, awd, 119187341.
IDP => IMP. IDP + H2O <=> IMP + Orthophosphate (R00961, EC 3.6.1.6, 3.6.1.64). Catalysed by soluble calcium-activated nucleotidase 1: 119180151; U8 snoRNA-decapping enzyme: 119173306.
dAMP <=> dADP. ATP + dAMP <=> ADP + dADP (R01547, EC 2.7.4.3). Catalysed by adenylate kinase: 119161223, 119161894, Ak1, Ak2, 119186087; adenylate kinase: Ak6.
dAMP => Deoxyadenosine. dAMP + H2O <=> Deoxyadenosine + Orthophosphate (R02088, EC 3.1.3.5, 3.1.3.89). Catalysed by 5'-nucleotidase: Nt5b, 119177005; 5'-deoxynucleotidase: 119174374; 5'-nucleotidase: 119166172, 119166189, 119166683, 119166693, 119169519, 119174065, 119179222, 119179510, 119180204.
Deoxyadenosine => Deoxyinosine. Deoxyadenosine + H2O <=> Deoxyinosine + Ammonia (R02556, EC 3.5.4.4). Catalysed by adenosine deaminase: 119169375, 119169583, 119170338, 119181773, 119187260.
Deoxyadenosine <=> Adenine. Deoxyadenosine + Orthophosphate <=> Adenine + 2-Deoxy-D-ribose 1-phosphate (R02557, EC 2.4.2.1). Catalysed by purine-nucleoside phosphorylase: 119176382.

Modules complete in this genome:
Adenine ribonucleotide biosynthesis, IMP => ADP,ATP (M00049)
Guanine ribonucleotide biosynthesis, IMP => GDP,GTP (M00050)
Pyrimidine ribonucleotide biosynthesis, UMP => UDP/UTP,CDP/CTP (M00052)
Deoxyribonucleotide biosynthesis, ADP/GDP/CDP/UDP => dATP/dGTP/dCTP/dUTP (M00053)
Pyrimidine deoxyribonucleotide biosynthesis, UDP => dTTP (M00938)
